Biosynthesis of secondary metabolites - Bacillus anthracis A16 (part 1 of 3)
KEGG pathway bant01110
Organism: Bacillus anthracis A16 (Prokaryotes > Bacteria > Bacilli > Bacillus)
Genes are placed on KEGG's reference pathway by orthology. The organism may not use every step.
Only part of this genome's gene assignments is listed here.
Class: Pathway map

## Histidine biosynthesis, PRPP => histidine (module M00026, complete in this genome)
(1) 5-Phospho-alpha-D-ribose 1-diphosphate <=> 1-(5-Phospho-D-ribosyl)-ATP. 1-(5-Phospho-D-ribosyl)-ATP + Diphosphate <=> ATP + 5-Phospho-alpha-D-ribose 1-diphosphate (R01071, EC 2.4.2.17). Catalysed by ATP phosphoribosyltransferase: A16_14700; ATP phosphoribosyltransferase regulatory subunit: A16_14690.
(2) 1-(5-Phospho-D-ribosyl)-ATP <=> Phosphoribosyl-AMP. 1-(5-Phospho-D-ribosyl)-ATP + H2O <=> Phosphoribosyl-AMP + Diphosphate (R04035, EC 3.6.1.31). Catalysed by phosphoribosyl-ATP pyrophosphohydrolase: A16_14770.
(3) Phosphoribosyl-AMP <=> 5-(5-Phospho-D-ribosylaminoformimino)-1-(5-phosphoribosyl)-imidazole-4-carboxamide. Phosphoribosyl-AMP + H2O <=> 5-(5-Phospho-D-ribosylaminoformimino)-1-(5-phosphoribosyl)-imidazole-4-carboxamide (R04037, EC 3.5.4.19). Catalysed by phosphoribosyl-AMP cyclohydrolase: A16_14760.
(4) 5-(5-Phospho-D-ribosylaminoformimino)-1-(5-phosphoribosyl)-imidazole-4-carboxamide <=> N-(5'-Phospho-D-1'-ribulosylformimino)-5-amino-1-(5''-phospho-D-ribosyl)-4-imidazolecarboxamide (R04640, EC 5.3.1.16). Catalysed by phosphoribosylformimino-5-aminoimidazole carboxamide ribotide isomerase: A16_14740.
(5) N-(5'-Phospho-D-1'-ribulosylformimino)-5-amino-1-(5''-phospho-D-ribosyl)-4-imidazolecarboxamide <=> D-erythro-1-(Imidazol-4-yl)glycerol 3-phosphate. N-(5'-Phospho-D-1'-ribulosylformimino)-5-amino-1-(5''-phospho-D-ribosyl)-4-imidazolecarboxamide + L-Glutamine <=> D-erythro-1-(Imidazol-4-yl)glycerol 3-phosphate + 1-(5'-Phosphoribosyl)-5-amino-4-imidazolecarboxamide + L-Glutamate (R04558, EC 4.3.2.10). Catalysed by imidazole glycerol-phosphate synthase subunit HisF: A16_14750; imidazole glycerol-phosphate synthase subunit HisH: A16_14730.
(6) D-erythro-1-(Imidazol-4-yl)glycerol 3-phosphate <=> 3-(Imidazol-4-yl)-2-oxopropyl phosphate. D-erythro-1-(Imidazol-4-yl)glycerol 3-phosphate <=> 3-(Imidazol-4-yl)-2-oxopropyl phosphate + H2O (R03457, EC 4.2.1.19). Catalysed by imidazoleglycerol-phosphate dehydratase: hisB (A16_14720).
(7) 3-(Imidazol-4-yl)-2-oxopropyl phosphate <=> L-Histidinol phosphate. L-Histidinol phosphate + 2-Oxoglutarate <=> 3-(Imidazol-4-yl)-2-oxopropyl phosphate + L-Glutamate (R03243, EC 2.6.1.9). Catalysed by histidinol-phosphate aminotransferase: A16_15830, A16_29830.
(8) L-Histidinol phosphate <=> L-Histidinol. L-Histidinol phosphate + H2O <=> L-Histidinol + Orthophosphate (R03013, EC 3.1.3.15). Catalysed by histidinol-phosphatase (PHP family): A16_14780.
(9) L-Histidinol <=> L-Histidinal. L-Histidinol + NAD+ <=> L-Histidinal + NADH + H+ (R03012, EC 1.1.1.23). Catalysed by histidinol dehydrogenase: A16_14710.
(10) L-Histidinal <=> L-Histidine. L-Histidinal + H2O + NAD+ <=> L-Histidine + NADH + H+ (R01163, EC 1.1.1.23). Catalysed by histidinol dehydrogenase: A16_14710.

## Riboflavin biosynthesis, plants and bacteria, GTP => riboflavin/FMN/FAD (module M00125, complete in this genome)
(1) GTP <=> 2,5-Diamino-6-(5-phospho-D-ribosylamino)pyrimidin-4(3H)-one. GTP + 4 H2O <=> Formate + 2,5-Diamino-6-(5-phospho-D-ribosylamino)pyrimidin-4(3H)-one + 2 Orthophosphate (R00425, EC 3.5.4.25). Catalysed by 3,4-dihydroxy 2-butanone 4-phosphate synthase / GTP cyclohydrolase II: A16_43320.
(2) 2,5-Diamino-6-(5-phospho-D-ribosylamino)pyrimidin-4(3H)-one <=> 5-Amino-6-(5'-phosphoribosylamino)uracil. 2,5-Diamino-6-(5-phospho-D-ribosylamino)pyrimidin-4(3H)-one + H2O <=> 5-Amino-6-(5'-phosphoribosylamino)uracil + Ammonia (R03459, EC 3.5.4.26). Catalysed by diaminohydroxyphosphoribosylaminopyrimidine deaminase / 5-amino-6-(5-phosphoribosylamino)uracil reductase: A16_43300.
(3) 5-Amino-6-(5'-phosphoribosylamino)uracil <=> 5-Amino-6-(5'-phospho-D-ribitylamino)uracil. 5-Amino-6-(5'-phospho-D-ribitylamino)uracil + NADP+ <=> 5-Amino-6-(5'-phosphoribosylamino)uracil + NADPH + H+ (R03458, EC 1.1.1.193). Catalysed by diaminohydroxyphosphoribosylaminopyrimidine deaminase / 5-amino-6-(5-phosphoribosylamino)uracil reductase: A16_43300.
(4) 5-Amino-6-(5'-phospho-D-ribitylamino)uracil <=> 5-Amino-6-(1-D-ribitylamino)uracil. 5-Amino-6-(5'-phospho-D-ribitylamino)uracil + H2O <=> 5-Amino-6-(1-D-ribitylamino)uracil + Orthophosphate (R07280, EC 3.1.3.104). Catalysed by 5-amino-6-(5-phospho-D-ribitylamino)uracil phosphatase: A16_12260.
(5) New starting compound: D-Ribulose 5-phosphate <=> L-3,4-Dihydroxybutan-2-one 4-phosphate. D-Ribulose 5-phosphate <=> L-3,4-Dihydroxybutan-2-one 4-phosphate + Formate (R07281, EC 4.1.99.12). Catalysed by 3,4-dihydroxy 2-butanone 4-phosphate synthase / GTP cyclohydrolase II: A16_43320.
(6) 5-Amino-6-(1-D-ribitylamino)uracil + L-3,4-Dihydroxybutan-2-one 4-phosphate <=> 6,7-Dimethyl-8-(D-ribityl)lumazine. 5-Amino-6-(1-D-ribitylamino)uracil + L-3,4-Dihydroxybutan-2-one 4-phosphate <=> 6,7-Dimethyl-8-(D-ribityl)lumazine + 2 H2O + Orthophosphate (R04457, EC 2.5.1.78). Catalysed by 6,7-dimethyl-8-ribityllumazine synthase: A16_43330.
(7) 6,7-Dimethyl-8-(D-ribityl)lumazine <=> Riboflavin. 2 6,7-Dimethyl-8-(D-ribityl)lumazine <=> Riboflavin + 5-Amino-6-(1-D-ribitylamino)uracil (R00066, EC 2.5.1.9). Catalysed by riboflavin synthase: A16_43310.
(8) Riboflavin <=> FMN. ATP + Riboflavin <=> ADP + FMN (R00549, EC 2.7.1.26). Catalysed by riboflavin kinase / FMN adenylyltransferase: A16_39530.
(9) FMN <=> FAD. ATP + FMN <=> Diphosphate + FAD (R00161, EC 2.7.7.2). Catalysed by riboflavin kinase / FMN adenylyltransferase: A16_39530.

## Menaquinone biosynthesis, chorismate (+ polyprenyl-PP) => menaquinol (module M00116, complete in this genome)
(1) Chorismate <=> Isochorismate (R01717, EC 5.4.4.2). Catalysed by isochorismate synthase: A16_24020; menaquinone-specific isochorismate synthase: A16_51080.
(2) Isochorismate <=> 2-Succinyl-5-enolpyruvyl-6-hydroxy-3-cyclohexene-1-carboxylate. Isochorismate + 2-Oxoglutarate <=> 2-Succinyl-5-enolpyruvyl-6-hydroxy-3-cyclohexene-1-carboxylate + CO2 (R08165, EC 2.2.1.9). Catalysed by 2-succinyl-5-enolpyruvyl-6-hydroxy-3-cyclohexene-1-carboxylate synthase: A16_51070.
(3) 2-Succinyl-5-enolpyruvyl-6-hydroxy-3-cyclohexene-1-carboxylate <=> (1R,6R)-6-Hydroxy-2-succinylcyclohexa-2,4-diene-1-carboxylate. 2-Succinyl-5-enolpyruvyl-6-hydroxy-3-cyclohexene-1-carboxylate <=> (1R,6R)-6-Hydroxy-2-succinylcyclohexa-2,4-diene-1-carboxylate + Pyruvate (R08166, EC 4.2.99.20). Catalysed by 2-succinyl-6-hydroxy-2,4-cyclohexadiene-1-carboxylate synthase: A16_59530.
(4) (1R,6R)-6-Hydroxy-2-succinylcyclohexa-2,4-diene-1-carboxylate <=> 2-Succinylbenzoate. 2-Succinylbenzoate + H2O <=> (1R,6R)-6-Hydroxy-2-succinylcyclohexa-2,4-diene-1-carboxylate (R04031, EC 4.2.1.113). Catalysed by o-succinylbenzoate synthase: A16_51020.
(5) 2-Succinylbenzoate <=> 2-Succinylbenzoyl-CoA. ATP + 2-Succinylbenzoate + CoA <=> AMP + Diphosphate + 2-Succinylbenzoyl-CoA (R04030, EC 6.2.1.26). Catalysed by o-succinylbenzoate---CoA ligase: A16_51030.
(6) 2-Succinylbenzoyl-CoA <=> 1,4-Dihydroxy-2-naphthoyl-CoA. 2-Succinylbenzoyl-CoA <=> 1,4-Dihydroxy-2-naphthoyl-CoA + H2O (R07263, EC 4.1.3.36). Catalysed by naphthoate synthase: A16_51040.
(7) 1,4-Dihydroxy-2-naphthoyl-CoA <=> 1,4-Dihydroxy-2-naphthoate. 1,4-Dihydroxy-2-naphthoyl-CoA + H2O <=> 1,4-Dihydroxy-2-naphthoate + CoA (R07262, EC 3.1.2.28). Catalysed by 1,4-dihydroxy-2-naphthoyl-CoA hydrolase: A16_51670.
(8) 1,4-Dihydroxy-2-naphthoate + all-trans-Polyprenyl diphosphate <=> Demethylmenaquinol. all-trans-Polyprenyl diphosphate + 1,4-Dihydroxy-2-naphthoate <=> Demethylmenaquinol + Diphosphate + CO2 (R10757, EC 2.5.1.74). Catalysed by 1,4-dihydroxy-2-naphthoate polyprenyltransferase: A16_32140, A16_51090.
(9) Demethylmenaquinol <=> Menaquinol. Demethylmenaquinol + S-Adenosyl-L-methionine <=> Menaquinol + S-Adenosyl-L-homocysteine (R09736, EC 2.1.1.163). Catalysed by demethylmenaquinone methyltransferase / 2-methoxy-6-polyprenyl-1,4-benzoquinol methylase: A16_15780.

## C5 isoprenoid biosynthesis, non-mevalonate pathway (module M00096, complete in this genome)
(1) D-Glyceraldehyde 3-phosphate + Pyruvate <=> 1-Deoxy-D-xylulose 5-phosphate. Pyruvate + D-Glyceraldehyde 3-phosphate <=> 1-Deoxy-D-xylulose 5-phosphate + CO2 (R05636, EC 2.2.1.7). Catalysed by 1-deoxy-D-xylulose-5-phosphate synthase: A16_43960.
(2) 1-Deoxy-D-xylulose 5-phosphate <=> 2-C-Methyl-D-erythritol 4-phosphate. 2-C-Methyl-D-erythritol 4-phosphate + NADP+ <=> 1-Deoxy-D-xylulose 5-phosphate + NADPH + H+ (R05688, EC 1.1.1.267). Catalysed by 1-deoxy-D-xylulose-5-phosphate reductoisomerase: A16_34220, A16_39650.
(3) 2-C-Methyl-D-erythritol 4-phosphate <=> 4-(Cytidine 5'-diphospho)-2-C-methyl-D-erythritol. 2-C-Methyl-D-erythritol 4-phosphate + CTP <=> 4-(Cytidine 5'-diphospho)-2-C-methyl-D-erythritol + Diphosphate (R05633, EC 2.7.7.60). Catalysed by 2-C-methyl-D-erythritol 4-phosphate cytidylyltransferase: A16_00960.
(4) 4-(Cytidine 5'-diphospho)-2-C-methyl-D-erythritol <=> 2-Phospho-4-(cytidine 5'-diphospho)-2-C-methyl-D-erythritol. 4-(Cytidine 5'-diphospho)-2-C-methyl-D-erythritol + ATP <=> 2-Phospho-4-(cytidine 5'-diphospho)-2-C-methyl-D-erythritol + ADP (R05634, EC 2.7.1.148). Catalysed by 4-diphosphocytidyl-2-C-methyl-D-erythritol kinase: A16_00490.
(5) 2-Phospho-4-(cytidine 5'-diphospho)-2-C-methyl-D-erythritol <=> 2-C-Methyl-D-erythritol 2,4-cyclodiphosphate. 2-Phospho-4-(cytidine 5'-diphospho)-2-C-methyl-D-erythritol <=> 2-C-Methyl-D-erythritol 2,4-cyclodiphosphate + CMP (R05637, EC 4.6.1.12). Catalysed by 2-C-methyl-D-erythritol 2,4-cyclodiphosphate synthase: A16_00970.
(6) 2-C-Methyl-D-erythritol 2,4-cyclodiphosphate <=> 1-Hydroxy-2-methyl-2-butenyl 4-diphosphate. 2-C-Methyl-D-erythritol 2,4-cyclodiphosphate + 2 Reduced ferredoxin <=> 1-Hydroxy-2-methyl-2-butenyl 4-diphosphate + H2O + 2 Oxidized ferredoxin (R08689, EC 1.17.7.1). Catalysed by (E)-4-hydroxy-3-methylbut-2-enyl-diphosphate synthase: A16_44980. Alternatively: 1-Hydroxy-2-methyl-2-butenyl 4-diphosphate + H2O + Oxidized flavodoxin <=> 2-C-Methyl-D-erythritol 2,4-cyclodiphosphate + Reduced flavodoxin (R10859, EC 1.17.7.3). Catalysed by (E)-4-hydroxy-3-methylbut-2-enyl-diphosphate synthase: A16_44980.
(7) 1-Hydroxy-2-methyl-2-butenyl 4-diphosphate <=> Isopentenyl diphosphate. 1-Hydroxy-2-methyl-2-butenyl 4-diphosphate + 2 Reduced ferredoxin + 2 H+ <=> Isopentenyl diphosphate + 2 Oxidized ferredoxin + H2O (R05884, EC 1.17.7.4). Catalysed by 4-hydroxy-3-methylbut-2-en-1-yl diphosphate reductase: A16_45080.
(8) Isopentenyl diphosphate <=> Dimethylallyl diphosphate (R01123, EC 5.3.3.2). Catalysed by isopentenyl-diphosphate Delta-isomerase: A16_15640.

## Lysine biosynthesis, DAP aminotransferase pathway, aspartate => lysine (module M00527, complete in this genome)
(1) L-Aspartate <=> 4-Phospho-L-aspartate. ATP + L-Aspartate <=> ADP + 4-Phospho-L-aspartate (R00480, EC 2.7.2.4). Catalysed by aspartate kinase: A16_18500, A16_39440.
(2) 4-Phospho-L-aspartate <=> L-Aspartate 4-semialdehyde. L-Aspartate 4-semialdehyde + Orthophosphate + NADP+ <=> 4-Phospho-L-aspartate + NADPH + H+ (R02291, EC 1.2.1.11). Catalysed by aspartate-semialdehyde dehydrogenase: A16_24680, A16_39450.
(3) L-Aspartate 4-semialdehyde <=> (2S,4S)-4-Hydroxy-2,3,4,5-tetrahydrodipicolinate. L-Aspartate 4-semialdehyde + Pyruvate <=> (2S,4S)-4-Hydroxy-2,3,4,5-tetrahydrodipicolinate + H2O (R10147, EC 4.3.3.7). Catalysed by 4-hydroxy-tetrahydrodipicolinate synthase: A16_28650, A16_39430.
(4) (2S,4S)-4-Hydroxy-2,3,4,5-tetrahydrodipicolinate <=> 2,3,4,5-Tetrahydrodipicolinate. 2,3,4,5-Tetrahydrodipicolinate + NAD+ + H2O <=> (2S,4S)-4-Hydroxy-2,3,4,5-tetrahydrodipicolinate + NADH + H+ (R04198, EC 1.17.1.8). Catalysed by 4-hydroxy-tetrahydrodipicolinate reductase: A16_15970. Alternatively: 2,3,4,5-Tetrahydrodipicolinate + NADP+ + H2O <=> (2S,4S)-4-Hydroxy-2,3,4,5-tetrahydrodipicolinate + NADPH + H+ (R04199, EC 1.17.1.8). Catalysed by 4-hydroxy-tetrahydrodipicolinate reductase: A16_15970.
(5) 2,3,4,5-Tetrahydrodipicolinate <=> LL-2,6-Diaminoheptanedioate. LL-2,6-Diaminoheptanedioate + 2-Oxoglutarate <=> 2,3,4,5-Tetrahydrodipicolinate + L-Glutamate + H2O (R07613, EC 2.6.1.83). Catalysed by LL-diaminopimelate aminotransferase: A16_29280.
(6) LL-2,6-Diaminoheptanedioate <=> meso-2,6-Diaminoheptanedioate (R02735, EC 5.1.1.7). Catalysed by diaminopimelate epimerase: A16_51900.
(7) meso-2,6-Diaminoheptanedioate <=> L-Lysine. meso-2,6-Diaminoheptanedioate <=> L-Lysine + CO2 (R00451, EC 4.1.1.20). Catalysed by diaminopimelate decarboxylase: A16_14850.

## Siroheme biosynthesis, glutamyl-tRNA => siroheme (module M00846, complete in this genome)
(1) L-Glutamyl-tRNA(Glu) <=> (S)-4-Amino-5-oxopentanoate. L-Glutamyl-tRNA(Glu) + NADPH + H+ <=> (S)-4-Amino-5-oxopentanoate + tRNA(Glu) + NADP+ (R04109, EC 1.2.1.70). Catalysed by glutamyl-tRNA reductase: A16_46930.
(2) (S)-4-Amino-5-oxopentanoate <=> 5-Aminolevulinate. 5-Aminolevulinate <=> (S)-4-Amino-5-oxopentanoate (R02272, EC 5.4.3.8). Catalysed by glutamate-1-semialdehyde 2,1-aminomutase: A16_05710, A16_46880.
(3) 5-Aminolevulinate <=> Porphobilinogen. 2 5-Aminolevulinate <=> Porphobilinogen + 2 H2O (R00036, EC 4.2.1.24). Catalysed by porphobilinogen synthase: A16_46890.
(4) Porphobilinogen <=> Hydroxymethylbilane. 4 Porphobilinogen + H2O <=> Hydroxymethylbilane + 4 Ammonia (R00084, EC 2.5.1.61). Catalysed by hydroxymethylbilane synthase: A16_46910.
(5) Hydroxymethylbilane <=> Uroporphyrinogen III. Hydroxymethylbilane <=> Uroporphyrinogen III + H2O (R03165, EC 4.2.1.75). Catalysed by uroporphyrinogen-III synthase: A16_46900; uroporphyrinogen III methyltransferase / synthase: A16_21780.
(6) Uroporphyrinogen III <=> Precorrin 2. 2 S-Adenosyl-L-methionine + Uroporphyrinogen III <=> 2 S-Adenosyl-L-homocysteine + Precorrin 2 (R03194, EC 2.1.1.107). Catalysed by uroporphyrin-III C-methyltransferase: A16_14920; uroporphyrinogen III methyltransferase / synthase: A16_21780.
(7) Precorrin 2 <=> Sirohydrochlorin. Precorrin 2 + NAD+ <=> Sirohydrochlorin + NADH + H+ (R03947, EC 1.3.1.76). Catalysed by precorrin-2 dehydrogenase: A16_14940, A16_21760.
(8) Sirohydrochlorin <=> Siroheme. Siroheme + 2 H+ <=> Fe2+ + Sirohydrochlorin (R02864, EC 4.99.1.4). Catalysed by sirohydrochlorin ferrochelatase: A16_14930.

## Shikimate pathway, phosphoenolpyruvate + erythrose-4P => chorismate (module M00022, complete in this genome)
(1) Phosphoenolpyruvate + D-Erythrose 4-phosphate <=> 2-Dehydro-3-deoxy-D-arabino-heptonate 7-phosphate. Phosphoenolpyruvate + D-Erythrose 4-phosphate + H2O <=> 2-Dehydro-3-deoxy-D-arabino-heptonate 7-phosphate + Orthophosphate (R01826, EC 2.5.1.54). Catalysed by 3-deoxy-7-phosphoheptulonate synthase / chorismate mutase: A16_29850.
(2) 2-Dehydro-3-deoxy-D-arabino-heptonate 7-phosphate <=> 3-Dehydroquinate. 2-Dehydro-3-deoxy-D-arabino-heptonate 7-phosphate <=> 3-Dehydroquinate + Orthophosphate (R03083, EC 4.2.3.4). Catalysed by 3-dehydroquinate synthase: A16_15820.
(3) 3-Dehydroquinate <=> 3-Dehydroshikimate. 3-Dehydroquinate <=> 3-Dehydroshikimate + H2O (R03084, EC 4.2.1.10). Catalysed by 3-dehydroquinate dehydratase II: A16_44180.
(4) 3-Dehydroshikimate <=> Shikimate. Shikimate + NADP+ <=> 3-Dehydroshikimate + NADPH + H+ (R02413, EC 1.1.1.25). Catalysed by shikimate dehydrogenase: A16_45560.
(5) Shikimate <=> Shikimate 3-phosphate. ATP + Shikimate <=> ADP + Shikimate 3-phosphate (R02412, EC 2.7.1.71). Catalysed by shikimate kinase: A16_44540.
(6) Shikimate 3-phosphate <=> 5-O-(1-Carboxyvinyl)-3-phosphoshikimate. Phosphoenolpyruvate + Shikimate 3-phosphate <=> Orthophosphate + 5-O-(1-Carboxyvinyl)-3-phosphoshikimate (R03460, EC 2.5.1.19). Catalysed by 3-phosphoshikimate 1-carboxyvinyltransferase: A16_29810.
(7) 5-O-(1-Carboxyvinyl)-3-phosphoshikimate <=> Chorismate. 5-O-(1-Carboxyvinyl)-3-phosphoshikimate <=> Chorismate + Orthophosphate (R01714, EC 4.2.3.5). Catalysed by chorismate synthase: A16_15810, A16_29840.

## Valine/isoleucine biosynthesis, pyruvate => valine / 2-oxobutanoate => isoleucine (module M00019, complete in this genome)
(1) Pyruvate <=> (S)-2-Acetolactate. (S)-2-Acetolactate + CO2 <=> 2 Pyruvate (R00226, EC 2.2.1.6). Catalysed by acetolactate synthase I/II/III large subunit: A16_09470, A16_14620, A16_18880; acetolactate synthase I/III small subunit: A16_14630, A16_18890.
(2) (S)-2-Acetolactate <=> 3-Hydroxy-3-methyl-2-oxobutanoic acid. Reaction R05071.
(3) 3-Hydroxy-3-methyl-2-oxobutanoic acid <=> (R)-2,3-Dihydroxy-3-methylbutanoate. Reaction R04440.
(4) (R)-2,3-Dihydroxy-3-methylbutanoate <=> 3-Methyl-2-oxobutanoic acid. (R)-2,3-Dihydroxy-3-methylbutanoate <=> 3-Methyl-2-oxobutanoic acid + H2O (R04441, EC 4.2.1.9). Catalysed by dihydroxy-acid dehydratase: A16_18910.
(5) 3-Methyl-2-oxobutanoic acid <=> L-Valine. L-Valine + 2-Oxoglutarate <=> 3-Methyl-2-oxobutanoic acid + L-Glutamate (R01214, EC 2.6.1.42). Catalysed by branched-chain amino acid aminotransferase: A16_14610, A16_18870.
(6) New starting compound: 2-Oxobutanoate <=> (S)-2-Aceto-2-hydroxybutanoate. Pyruvate + 2-Oxobutanoate <=> (S)-2-Aceto-2-hydroxybutanoate + CO2 (R08648, EC 2.2.1.6). Catalysed by acetolactate synthase I/II/III large subunit: A16_09470, A16_14620, A16_18880; acetolactate synthase I/III small subunit: A16_14630, A16_18890.
(7) (S)-2-Aceto-2-hydroxybutanoate <=> (R)-3-Hydroxy-3-methyl-2-oxopentanoate. Reaction R05069.
(8) (R)-3-Hydroxy-3-methyl-2-oxopentanoate <=> (R)-2,3-Dihydroxy-3-methylpentanoate. Reaction R05068.
(9) (R)-2,3-Dihydroxy-3-methylpentanoate <=> (S)-3-Methyl-2-oxopentanoic acid. (R)-2,3-Dihydroxy-3-methylpentanoate <=> (S)-3-Methyl-2-oxopentanoic acid + H2O (R05070, EC 4.2.1.9). Catalysed by dihydroxy-acid dehydratase: A16_18910.
(10) (S)-3-Methyl-2-oxopentanoic acid <=> L-Isoleucine. L-Isoleucine + 2-Oxoglutarate <=> (S)-3-Methyl-2-oxopentanoic acid + L-Glutamate (R02199, EC 2.6.1.42). Catalysed by branched-chain amino acid aminotransferase: A16_14610, A16_18870.

## Tryptophan biosynthesis, chorismate => tryptophan (module M00023, complete in this genome)
(1) Chorismate <=> Anthranilate. Chorismate + Ammonia <=> Anthranilate + Pyruvate + H2O (R00985, EC 4.1.3.27). Catalysed by anthranilate synthase component I: A16_12990; anthranilate synthase component II: A16_13000. Alternatively: Chorismate + L-Glutamine <=> Anthranilate + Pyruvate + L-Glutamate (R00986, EC 4.1.3.27). Catalysed by anthranilate synthase component I: A16_12990; anthranilate synthase component II: A16_13000.
(2) Anthranilate <=> N-(5-Phospho-D-ribosyl)anthranilate. N-(5-Phospho-D-ribosyl)anthranilate + Diphosphate <=> Anthranilate + 5-Phospho-alpha-D-ribose 1-diphosphate (R01073, EC 2.4.2.18). Catalysed by anthranilate phosphoribosyltransferase: A16_13010.
(3) N-(5-Phospho-D-ribosyl)anthranilate <=> 1-(2-Carboxyphenylamino)-1-deoxy-D-ribulose 5-phosphate (R03509, EC 5.3.1.24). Catalysed by phosphoribosylanthranilate isomerase: A16_13030.
(4) 1-(2-Carboxyphenylamino)-1-deoxy-D-ribulose 5-phosphate <=> Indoleglycerol phosphate. 1-(2-Carboxyphenylamino)-1-deoxy-D-ribulose 5-phosphate <=> Indoleglycerol phosphate + CO2 + H2O (R03508, EC 4.1.1.48). Catalysed by indole-3-glycerol phosphate synthase: A16_13020.
(5) Indoleglycerol phosphate <=> L-Tryptophan. L-Serine + Indoleglycerol phosphate <=> L-Tryptophan + D-Glyceraldehyde 3-phosphate + H2O (R02722, EC 4.2.1.20). Catalysed by tryptophan synthase alpha chain: A16_13050; tryptophan synthase beta chain: A16_13040.

## Glyoxylate cycle (module M00012, complete in this genome)
(1) Acetyl-CoA + Oxaloacetate <=> Citrate. Citrate + CoA <=> Acetyl-CoA + H2O + Oxaloacetate (R00351, EC 2.3.3.1, 2.3.3.5). Catalysed by citrate synthase: A16_23820; 2-methylcitrate synthase: A16_48310.
(2) Citrate <=> cis-Aconitate. Citrate <=> cis-Aconitate + H2O (R01325, EC 4.2.1.3). Catalysed by aconitate hydratase A / 2-methylisocitrate dehydratase: A16_36830.
(3) cis-Aconitate <=> Isocitrate. Isocitrate <=> cis-Aconitate + H2O (R01900, EC 4.2.1.3). Catalysed by aconitate hydratase A / 2-methylisocitrate dehydratase: A16_36830.
(4) Isocitrate <=> Glyoxylate. Isocitrate <=> Succinate + Glyoxylate (R00479, EC 4.1.3.1). Catalysed by isocitrate/methylisocitrate lyase: A16_11900.
(5) Acetyl-CoA + Glyoxylate <=> (S)-Malate. (S)-Malate + CoA <=> Acetyl-CoA + H2O + Glyoxylate (R00472, EC 2.3.3.9). Catalysed by malate synthase: A16_11890.
(6) (S)-Malate <=> Oxaloacetate. (S)-Malate + NAD+ <=> Oxaloacetate + NADH + H+ (R00342, EC 1.1.1.37). Catalysed by malate dehydrogenase: A16_48290.

## Threonine biosynthesis, aspartate => homoserine => threonine (module M00018, complete in this genome)
(1) L-Aspartate <=> 4-Phospho-L-aspartate. Reaction R00480 (A16_18500, A16_39440), as in step 1 of module M00527.
(2) 4-Phospho-L-aspartate <=> L-Aspartate 4-semialdehyde. Reaction R02291 (A16_24680, A16_39450), as in step 2 of module M00527.
(3) L-Aspartate 4-semialdehyde <=> L-Homoserine. L-Homoserine + NAD+ <=> L-Aspartate 4-semialdehyde + NADH + H+ (R01773, EC 1.1.1.3). Catalysed by homoserine dehydrogenase: A16_20050, A16_26440, A16_56660. Alternatively: L-Homoserine + NADP+ <=> L-Aspartate 4-semialdehyde + NADPH + H+ (R01775, EC 1.1.1.3). Catalysed by homoserine dehydrogenase: A16_20050, A16_26440, A16_56660.
(4) L-Homoserine <=> O-Phospho-L-homoserine. ATP + L-Homoserine <=> ADP + O-Phospho-L-homoserine (R01771, EC 2.7.1.39). Catalysed by homoserine kinase: A16_20070.
(5) O-Phospho-L-homoserine <=> L-Threonine. O-Phospho-L-homoserine + H2O <=> L-Threonine + Orthophosphate (R01466, EC 4.2.3.1). Catalysed by threonine synthase: A16_20060.

## Petrobactin biosynthesis, spermidine => petrobactin (module M01060, complete in this genome)
(1) 3-Dehydroshikimate <=> 3,4-Dihydroxybenzoate. 3-Dehydroshikimate <=> 3,4-Dihydroxybenzoate + H2O (R01627, EC 4.2.1.118). Catalysed by 3-dehydroshikimate dehydratase: A16_20230.
(2) 3,4-Dihydroxybenzoate => (3,4-Dihydroxybenzoyl)adenylate. ATP + 3,4-Dihydroxybenzoate <=> Diphosphate + (3,4-Dihydroxybenzoyl)adenylate (R12576, EC 6.2.1.62). Catalysed by 3,4-dihydroxybenzoate---[aryl-carrier protein] ligase: A16_20200.
(3) (3,4-Dihydroxybenzoyl)adenylate => 3,4-Dihydroxybenzoyl-[aryl-carrier protein]. (3,4-Dihydroxybenzoyl)adenylate + Aryl-carrier protein <=> AMP + 3,4-Dihydroxybenzoyl-[aryl-carrier protein] (R12577, EC 6.2.1.62). Catalysed by 3,4-dihydroxybenzoate---[aryl-carrier protein] ligase: A16_20200.
(4) New starting compound: Spermidine + Citrate => N-Citryl-spermidine. Spermidine + Citrate + ATP <=> N-Citryl-spermidine + AMP + Diphosphate (R12596, EC 6.3.2.-). Catalysed by spermidine-citrate ligase: A16_20180.
(5) N-Citryl-spermidine => N8,N'8-Citryl-bis(spermidine). N-Citryl-spermidine + Spermidine + ATP <=> N8,N'8-Citryl-bis(spermidine) + AMP + Diphosphate (R12598, EC 6.3.2.-). Catalysed by 3,4-dihydroxybenzoyl-citryl-spermidine/N-citryl-spermidine--spermidine ligase: A16_20190.
(6) N8,N'8-Citryl-bis(spermidine) => N1-(3,4-Dihydroxybenzoyl)-N8,N'8-citryl-bis(spermidine). N8,N'8-Citryl-bis(spermidine) + 3,4-Dihydroxybenzoyl-[aryl-carrier protein] <=> N1-(3,4-Dihydroxybenzoyl)-N8,N'8-citryl-bis(spermidine) + Aryl-carrier protein (R12600). Catalysed by petrobactin synthase: A16_20220.
(7) From the product of step 4: N-Citryl-spermidine + 3,4-Dihydroxybenzoyl-[aryl-carrier protein] => N1-(3,4-Dihydroxybenzoyl)-N8-citryl spermidine. N-Citryl-spermidine + 3,4-Dihydroxybenzoyl-[aryl-carrier protein] <=> N1-(3,4-Dihydroxybenzoyl)-N8-citryl spermidine + Aryl-carrier protein (R12597). Catalysed by petrobactin synthase: A16_20220.
(8) N1-(3,4-Dihydroxybenzoyl)-N8-citryl spermidine => N1-(3,4-Dihydroxybenzoyl)-N8,N'8-citryl-bis(spermidine). N1-(3,4-Dihydroxybenzoyl)-N8-citryl spermidine + Spermidine + ATP <=> N1-(3,4-Dihydroxybenzoyl)-N8,N'8-citryl-bis(spermidine) + AMP + Diphosphate (R12599, EC 6.3.2.-). Catalysed by 3,4-dihydroxybenzoyl-citryl-spermidine/N-citryl-spermidine--spermidine ligase: A16_20190.
(9) N1-(3,4-Dihydroxybenzoyl)-N8,N'8-citryl-bis(spermidine) => Petrobactin. N1-(3,4-Dihydroxybenzoyl)-N8,N'8-citryl-bis(spermidine) + 3,4-Dihydroxybenzoyl-[aryl-carrier protein] <=> Petrobactin + Aryl-carrier protein (R12601). Catalysed by petrobactin synthase: A16_20220.

## Pantothenate biosynthesis, valine/L-aspartate => pantothenate (module M00119, complete in this genome)
(1) L-Valine <=> 3-Methyl-2-oxobutanoic acid. Reaction R01214 (A16_14610, A16_18870), as in step 5 of module M00019.
(2) 3-Methyl-2-oxobutanoic acid <=> 2-Dehydropantoate. 5,10-Methylenetetrahydrofolate + 3-Methyl-2-oxobutanoic acid + H2O <=> Tetrahydrofolate + 2-Dehydropantoate (R01226, EC 2.1.2.11). Catalysed by 3-methyl-2-oxobutanoate hydroxymethyltransferase: A16_16040.
(3) 2-Dehydropantoate <=> (R)-Pantoate. Reaction R02472.
(4) New starting compound: L-Aspartate <=> beta-Alanine. L-Aspartate <=> beta-Alanine + CO2 (R00489, EC 4.1.1.11). Catalysed by aspartate 1-decarboxylase: A16_16060.
(5) (R)-Pantoate + beta-Alanine <=> Pantothenate. ATP + (R)-Pantoate + beta-Alanine <=> AMP + Diphosphate + Pantothenate (R02473, EC 6.3.2.1). Catalysed by pantoate--beta-alanine ligase: A16_16050.

## Leucine biosynthesis, 2-oxoisovalerate => 2-oxoisocaproate (module M00432, complete in this genome)
(1) 3-Methyl-2-oxobutanoic acid + Acetyl-CoA <=> alpha-Isopropylmalate. alpha-Isopropylmalate + CoA <=> Acetyl-CoA + 3-Methyl-2-oxobutanoic acid + H2O (R01213, EC 2.3.3.13). Catalysed by 2-isopropylmalate synthase: A16_14650.
(2) alpha-Isopropylmalate <=> (2R,3S)-3-Isopropylmalate. alpha-Isopropylmalate <=> 2-Isopropylmaleate + H2O (R03968, EC 4.2.1.33). Catalysed by 3-isopropylmalate/(R)-2-methylmalate dehydratase large subunit: A16_14670; 3-isopropylmalate/(R)-2-methylmalate dehydratase small subunit: A16_14680. Then: (2R,3S)-3-Isopropylmalate <=> 2-Isopropylmaleate + H2O (R04001, EC 4.2.1.33). Catalysed by 3-isopropylmalate/(R)-2-methylmalate dehydratase large subunit: A16_14670; 3-isopropylmalate/(R)-2-methylmalate dehydratase small subunit: A16_14680.
(3) (2R,3S)-3-Isopropylmalate => 4-Methyl-2-oxopentanoate. (2R,3S)-3-Isopropylmalate + NAD+ <=> (2S)-2-Isopropyl-3-oxosuccinate + NADH + H+ (R04426, EC 1.1.1.85). Catalysed by 3-isopropylmalate dehydrogenase: A16_14660. Then: 4-Methyl-2-oxopentanoate + CO2 <=> (2S)-2-Isopropyl-3-oxosuccinate (R01652). Non-enzymatic.
